Microbial metabolism in diverse environments - Bradyrhizobium sediminis (part 1 of 2)
KEGG pathway bsei01120
Organism: Bradyrhizobium sediminis (Prokaryotes > Bacteria > Alphaproteobacteria > Bradyrhizobium)
Genes are placed on KEGG's reference pathway by orthology. The organism may not use every step.
Only part of this genome's gene assignments is listed here.
Class: Pathway map

## Reductive pentose phosphate cycle (Calvin cycle) (module M00165, complete in this genome)
1. CO2 + D-Ribulose 1,5-bisphosphate <=> 3-Phospho-D-glycerate. D-Ribulose 1,5-bisphosphate + CO2 + H2O <=> 2 3-Phospho-D-glycerate (R00024, EC 4.1.1.39). Catalysed by ribulose-bisphosphate carboxylase large chain: KMZ68_20330; ribulose-bisphosphate carboxylase small chain: KMZ68_20325.
2. 3-Phospho-D-glycerate <=> 3-Phospho-D-glyceroyl phosphate. ATP + 3-Phospho-D-glycerate <=> ADP + 3-Phospho-D-glyceroyl phosphate (R01512, EC 2.7.2.3). Catalysed by phosphoglycerate kinase: KMZ68_23000.
3. 3-Phospho-D-glyceroyl phosphate <=> D-Glyceraldehyde 3-phosphate. D-Glyceraldehyde 3-phosphate + Orthophosphate + NAD+ <=> 3-Phospho-D-glyceroyl phosphate + NADH + H+ (R01061, EC 1.2.1.12). Catalysed by glyceraldehyde 3-phosphate dehydrogenase (phosphorylating): gap (KMZ68_22995).
4. D-Glyceraldehyde 3-phosphate <=> Glycerone phosphate (R01015, EC 5.3.1.1). Catalysed by triosephosphate isomerase (TIM): tpiA (KMZ68_14720).
5. D-Glyceraldehyde 3-phosphate + Glycerone phosphate <=> D-Fructose 1,6-bisphosphate. D-Fructose 1,6-bisphosphate <=> Glycerone phosphate + D-Glyceraldehyde 3-phosphate (R01068, EC 4.1.2.13). Catalysed by fructose-bisphosphate aldolase, class I: KMZ68_23010; fructose-bisphosphate aldolase, class II: fba (KMZ68_20335), fba (KMZ68_23005).
6. D-Fructose 1,6-bisphosphate <=> D-Fructose 6-phosphate. D-Fructose 1,6-bisphosphate + H2O <=> D-Fructose 6-phosphate + Orthophosphate (R00762, EC 3.1.3.11). Catalysed by fructose-1,6-bisphosphatase I: KMZ68_20350; fructose-1,6-bisphosphatase II / sedoheptulose-1,7-bisphosphatase: glpX (KMZ68_12825).
7. D-Fructose 6-phosphate + D-Glyceraldehyde 3-phosphate <=> D-Erythrose 4-phosphate + D-Xylulose 5-phosphate (R01067, EC 2.2.1.1). Catalysed by transketolase: tkt (KMZ68_20340), tkt (KMZ68_22990).
8. D-Erythrose 4-phosphate + Glycerone phosphate <=> Sedoheptulose 1,7-bisphosphate. Sedoheptulose 1,7-bisphosphate <=> Glycerone phosphate + D-Erythrose 4-phosphate (R01829, EC 4.1.2.13). Catalysed by fructose-bisphosphate aldolase, class I: KMZ68_23010; fructose-bisphosphate aldolase, class II: fba.
9. From the product of step 7: D-Erythrose 4-phosphate + D-Fructose 6-phosphate <=> Sedoheptulose 7-phosphate + D-Glyceraldehyde 3-phosphate. Sedoheptulose 7-phosphate + D-Glyceraldehyde 3-phosphate <=> D-Erythrose 4-phosphate + D-Fructose 6-phosphate (R08575, EC 2.2.1.2). Catalysed by transaldolase / glucose-6-phosphate isomerase: KMZ68_06460.
10. From the product of step 8: Sedoheptulose 1,7-bisphosphate <=> Sedoheptulose 7-phosphate. Sedoheptulose 1,7-bisphosphate + H2O <=> Sedoheptulose 7-phosphate + Orthophosphate (R01845, EC 3.1.3.11, 3.1.3.37). Catalysed by fructose-1,6-bisphosphatase II / sedoheptulose-1,7-bisphosphatase: glpX.
11. Sedoheptulose 7-phosphate + D-Glyceraldehyde 3-phosphate <=> D-Ribose 5-phosphate + D-Xylulose 5-phosphate (R01641, EC 2.2.1.1). Catalysed by transketolase: tkt.
12. D-Ribose 5-phosphate <=> D-Ribulose 5-phosphate (R01056, EC 5.3.1.6). Catalysed by ribose 5-phosphate isomerase A: rpiA (KMZ68_10715).
13. From the product of step 11: D-Xylulose 5-phosphate <=> D-Ribulose 5-phosphate. D-Ribulose 5-phosphate <=> D-Xylulose 5-phosphate (R01529, EC 5.1.3.1). Catalysed by ribulose-phosphate 3-epimerase: KMZ68_17630, KMZ68_20315.
14. D-Ribulose 5-phosphate <=> D-Ribulose 1,5-bisphosphate. ATP + D-Ribulose 5-phosphate <=> ADP + D-Ribulose 1,5-bisphosphate (R01523, EC 2.7.1.19). Catalysed by phosphoribulokinase: KMZ68_20345.

## Assimilatory nitrate reduction, nitrate => ammonia (module M00531, complete in this genome)
1. Nitrate <=> Nitrite. Nitrite + Acceptor + H2O <=> Nitrate + Reduced acceptor (R00798, EC 1.7.99.-). Catalysed by nitrate reductase (cytochrome): napA (KMZ68_06945); nitrate reductase (cytochrome), electron transfer subunit: KMZ68_06940.
2. Nitrite <=> Ammonia. Ammonia + 3 NAD+ + 2 H2O <=> Nitrite + 3 NADH + 3 H+ (R00787, EC 1.7.1.4). Catalysed by nitrite reductase [NAD(P)H] small subunit: nirD (KMZ68_07500); nitrite reductase [NAD(P)H] large subunit: nirB (KMZ68_07505), KMZ68_08940. Alternatively: Ammonia + 3 NADP+ + 2 H2O <=> Nitrite + 3 NADPH + 3 H+ (R00789, EC 1.7.1.4). Catalysed by nitrite reductase [NAD(P)H] small subunit: nirD; nitrite reductase [NAD(P)H] large subunit: nirB, KMZ68_08940.

## Assimilatory sulfate reduction, sulfate => H2S (module M00176, complete in this genome)
1. Sulfate <=> Adenylyl sulfate. ATP + Sulfate <=> Diphosphate + Adenylyl sulfate (R00529, EC 2.7.7.4). Catalysed by bifunctional enzyme CysN/CysC: cysC (KMZ68_23250); sulfate adenylyltransferase subunit 2: KMZ68_23245.
2. Adenylyl sulfate <=> 3'-Phosphoadenylyl sulfate. ATP + Adenylyl sulfate <=> ADP + 3'-Phosphoadenylyl sulfate (R00509, EC 2.7.1.25). Catalysed by bifunctional enzyme CysN/CysC: cysC.
3. 3'-Phosphoadenylyl sulfate <=> Sulfite. Reaction R02021.
4. Sulfite <=> Hydrogen sulfide. Reaction R00858 or R00859.

## CAM (Crassulacean acid metabolism), dark (module M00168, complete in this genome)
1. Phosphoenolpyruvate + CO2 <=> Oxaloacetate. Orthophosphate + Oxaloacetate <=> H2O + Phosphoenolpyruvate + CO2 (R00345, EC 4.1.1.31). Catalysed by phosphoenolpyruvate carboxylase: ppc (KMZ68_09550).
2. Oxaloacetate <=> (S)-Malate. (S)-Malate + NAD+ <=> Oxaloacetate + NADH + H+ (R00342, EC 1.1.1.37). Catalysed by malate dehydrogenase: mdh (KMZ68_01875).

## CAM (Crassulacean acid metabolism), light (module M00169, complete in this genome)
1. (S)-Malate <=> Pyruvate + CO2. (S)-Malate + NADP+ <=> Pyruvate + CO2 + NADPH + H+ (R00216, EC 1.1.1.40). Catalysed by malate dehydrogenase (oxaloacetate-decarboxylating)(NADP+): KMZ68_12165, KMZ68_19630.
2. Pyruvate <=> Phosphoenolpyruvate. ATP + Pyruvate + Orthophosphate <=> AMP + Phosphoenolpyruvate + Diphosphate (R00206, EC 2.7.9.1). Catalysed by pyruvate, orthophosphate dikinase: ppdK (KMZ68_07840), KMZ68_13045.

## Reductive citrate cycle (Arnon-Buchanan cycle) (module M00173, partly present)
1. Acetyl-CoA <=> Pyruvate. 2 Reduced ferredoxin + Acetyl-CoA + CO2 + 2 H+ <=> 2 Oxidized ferredoxin + Pyruvate + CoA (R01196, EC 1.2.7.11). Catalysed by 2-oxoglutarate/2-oxoacid ferredoxin oxidoreductase subunit alpha: KMZ68_06505; 2-oxoglutarate/2-oxoacid ferredoxin oxidoreductase subunit beta: KMZ68_06500.
2. Pyruvate <=> Phosphoenolpyruvate. ATP + Pyruvate + H2O <=> AMP + Phosphoenolpyruvate + Orthophosphate (R00199, EC 2.7.9.2). Catalysed by pyruvate, water dikinase: ppsA (KMZ68_08515). Alternatively: Reaction R00206 (ppdK, KMZ68_13045), as in step 2 of module M00169.
3. Phosphoenolpyruvate <=> Oxaloacetate. Reaction R00345 (ppc), as in step 1 of module M00168.
4. Oxaloacetate <=> (S)-Malate. Reaction R00342 (mdh), as in step 2 of module M00168.
5. (S)-Malate <=> Fumarate. (S)-Malate <=> Fumarate + H2O (R01082, EC 4.2.1.2). Catalysed by fumarate hydratase, class I: KMZ68_18160; fumarate hydratase, class II: fumC (KMZ68_20690).
6. Fumarate <=> Succinate. Quinone + Succinate <=> Hydroquinone + Fumarate (R02164, EC 1.3.5.1). Catalysed by succinate dehydrogenase flavoprotein subunit: KMZ68_01555; succinate dehydrogenase iron-sulfur subunit: KMZ68_01550; succinate dehydrogenase cytochrome b subunit: sdhC (KMZ68_01565); succinate dehydrogenase membrane anchor subunit: sdhD (KMZ68_01560).
7. Succinate <=> Succinyl-CoA. ATP + Succinate + CoA <=> ADP + Orthophosphate + Succinyl-CoA (R00405, EC 6.2.1.5). Catalysed by succinyl-CoA synthetase alpha subunit: sucD (KMZ68_01890); succinyl-CoA synthetase beta subunit: sucC (KMZ68_01880).
8. Succinyl-CoA <=> 2-Oxoglutarate. 2 Reduced ferredoxin + Succinyl-CoA + CO2 + 2 H+ <=> 2 Oxidized ferredoxin + 2-Oxoglutarate + CoA (R01197, EC 1.2.7.11, 1.2.7.3). Catalysed by 2-oxoglutarate/2-oxoacid ferredoxin oxidoreductase subunit alpha: KMZ68_06505; 2-oxoglutarate/2-oxoacid ferredoxin oxidoreductase subunit beta: KMZ68_06500.
9. 2-Oxoglutarate <=> Isocitrate. Isocitrate + NADP+ <=> 2-Oxoglutarate + CO2 + NADPH + H+ (R00267, EC 1.1.1.42). Catalysed by isocitrate dehydrogenase: KMZ68_17930.
10. Isocitrate <=> cis-Aconitate. Isocitrate <=> cis-Aconitate + H2O (R01900, EC 4.2.1.3). Catalysed by aconitate hydratase: acnA (KMZ68_01825).
11. cis-Aconitate <=> Citrate. Citrate <=> cis-Aconitate + H2O (R01325, EC 4.2.1.3). Catalysed by aconitate hydratase: acnA.
12. Citrate <=> (3S)-Citryl-CoA. Reaction R01322.
13. (3S)-Citryl-CoA <=> Oxaloacetate + Acetyl-CoA. Reaction R00354.

## Pentose phosphate pathway (Pentose phosphate cycle) (module M00004, partly present)
1. beta-D-Glucose 6-phosphate <=> D-Glucono-1,5-lactone 6-phosphate. Reaction R02736 or R10907.
2. D-Glucono-1,5-lactone 6-phosphate <=> 6-Phospho-D-gluconate. Reaction R02035.
3. 6-Phospho-D-gluconate <=> D-Ribulose 5-phosphate. 6-Phospho-D-gluconate + NADP+ <=> D-Ribulose 5-phosphate + CO2 + NADPH + H+ (R01528, EC 1.1.1.44). Catalysed by 6-phosphogluconate dehydrogenase: gnd (KMZ68_06455). Alternatively: 6-Phospho-D-gluconate + NAD+ <=> D-Ribulose 5-phosphate + CO2 + NADH + H+ (R10221, EC 1.1.1.343). Catalysed by 6-phosphogluconate dehydrogenase: gnd.
4. D-Ribulose 5-phosphate <=> D-Xylulose 5-phosphate. Reaction R01529 (KMZ68_17630, KMZ68_20315), as in step 13 of module M00165.
5. From the product of step 3: D-Ribulose 5-phosphate <=> D-Ribose 5-phosphate. Reaction R01056 (rpiA), as in step 12 of module M00165.
6. D-Ribose 5-phosphate + D-Xylulose 5-phosphate <=> Sedoheptulose 7-phosphate + D-Glyceraldehyde 3-phosphate. Reaction R01641 (tkt), as in step 11 of module M00165.
7. Sedoheptulose 7-phosphate + D-Glyceraldehyde 3-phosphate <=> D-Erythrose 4-phosphate + D-Fructose 6-phosphate. Reaction R08575 (KMZ68_06460), as in step 9 of module M00165.
8. D-Erythrose 4-phosphate + D-Xylulose 5-phosphate <=> D-Fructose 6-phosphate + D-Glyceraldehyde 3-phosphate. Reaction R01067 (tkt), as in step 7 of module M00165.
9. D-Fructose 6-phosphate <=> alpha-D-Glucose 6-phosphate. alpha-D-Glucose 6-phosphate <=> D-Fructose 6-phosphate (R13199, EC 5.3.1.9). Catalysed by transaldolase / glucose-6-phosphate isomerase: KMZ68_06460.
10. alpha-D-Glucose 6-phosphate <=> beta-D-Glucose 6-phosphate (R02739, EC 5.3.1.9). Catalysed by transaldolase / glucose-6-phosphate isomerase: KMZ68_06460.

## Ethylmalonyl pathway (module M00373, partly present)
1. Acetyl-CoA <=> Acetoacetyl-CoA. 2 Acetyl-CoA <=> CoA + Acetoacetyl-CoA (R00238, EC 2.3.1.9). Catalysed by acetyl-CoA C-acetyltransferase: KMZ68_03835, KMZ68_07270, KMZ68_09480, KMZ68_11260, KMZ68_11330, KMZ68_16380, KMZ68_19365, KMZ68_22200, KMZ68_23945, KMZ68_25280.
2. Acetoacetyl-CoA <=> (R)-3-Hydroxybutanoyl-CoA. (R)-3-Hydroxybutanoyl-CoA + NADP+ <=> Acetoacetyl-CoA + NADPH + H+ (R01977, EC 1.1.1.36). Catalysed by acetoacetyl-CoA reductase: phbB (KMZ68_25275).
3. (R)-3-Hydroxybutanoyl-CoA <=> Crotonoyl-CoA. (R)-3-Hydroxybutanoyl-CoA <=> Crotonoyl-CoA + H2O (R03027, EC 4.2.1.55). Catalysed by 3-hydroxybutyryl-CoA dehydratase: KMZ68_22255.
4. Crotonoyl-CoA <=> (2S)-Ethylmalonyl-CoA. Reaction R09291.
5. (2S)-Ethylmalonyl-CoA <=> (2R)-Ethylmalonyl-CoA (R09979, EC 5.1.99.1). Catalysed by methylmalonyl-CoA/ethylmalonyl-CoA epimerase: mce (KMZ68_14975).
6. (2R)-Ethylmalonyl-CoA <=> (2S)-Methylsuccinyl-CoA. Reaction R09292.
7. (2S)-Methylsuccinyl-CoA <=> 2-Methylfumaryl-CoA. Reaction R09293.
8. 2-Methylfumaryl-CoA <=> L-erythro-3-Methylmalyl-CoA. Reaction R05076.
9. L-erythro-3-Methylmalyl-CoA <=> Propanoyl-CoA + Glyoxylate. Reaction R00934.
10. Glyoxylate <=> L-Malyl-CoA. Reaction R00473.
11. L-Malyl-CoA <=> (S)-Malate. Reaction R10612.
12. From the product of step 9: Propanoyl-CoA <=> (S)-Methylmalonyl-CoA. ATP + Propanoyl-CoA + HCO3- <=> ADP + Orthophosphate + (S)-Methylmalonyl-CoA (R01859, EC 6.4.1.3). Catalysed by propionyl-CoA carboxylase alpha subunit: KMZ68_16225; propionyl-CoA carboxylase beta subunit: KMZ68_16455.
13. (S)-Methylmalonyl-CoA <=> (R)-Methylmalonyl-CoA. (R)-Methylmalonyl-CoA <=> (S)-Methylmalonyl-CoA (R02765, EC 5.1.99.1). Catalysed by methylmalonyl-CoA/ethylmalonyl-CoA epimerase: mce.
14. (R)-Methylmalonyl-CoA <=> Succinyl-CoA (R00833, EC 5.4.99.2). Catalysed by methylmalonyl-CoA mutase: scpA (KMZ68_09995), KMZ68_10005.

## Phenylacetate degradation, phenylaxetate => acetyl-CoA/succinyl-CoA (module M00878, partly present)
1. Phenylacetic acid <=> Phenylacetyl-CoA. ATP + Phenylacetic acid + CoA <=> AMP + Diphosphate + Phenylacetyl-CoA (R02539, EC 6.2.1.30). Catalysed by phenylacetate-CoA ligase: paaF (KMZ68_09330).
2. Phenylacetyl-CoA <=> 2-(1,2-Epoxy-1,2-dihydrophenyl)acetyl-CoA. Phenylacetyl-CoA + Oxygen + NADPH + H+ <=> 2-(1,2-Epoxy-1,2-dihydrophenyl)acetyl-CoA + H2O + NADP+ (R09838, EC 1.14.13.149). Catalysed by ring-1,2-phenylacetyl-CoA epoxidase subunit PaaA: paaA (KMZ68_09305); ring-1,2-phenylacetyl-CoA epoxidase subunit PaaB: paaB (KMZ68_09310); ring-1,2-phenylacetyl-CoA epoxidase subunit PaaC: paaC (KMZ68_09315); ring-1,2-phenylacetyl-CoA epoxidase subunit PaaD: paaJ (KMZ68_09320); ring-1,2-phenylacetyl-CoA epoxidase subunit PaaE: paaK (KMZ68_09325).
3. 2-(1,2-Epoxy-1,2-dihydrophenyl)acetyl-CoA <=> 2-Oxepin-2(3H)-ylideneacetyl-CoA (R09837, EC 5.3.3.18). Catalysed by 2-(1,2-epoxy-1,2-dihydrophenyl)acetyl-CoA isomerase: KMZ68_06170, KMZ68_09505, KMZ68_25005.
4. 2-Oxepin-2(3H)-ylideneacetyl-CoA <=> 3-Oxo-5,6-dehydrosuberyl-CoA semialdehyde. Reaction R09836.
5. 3-Oxo-5,6-dehydrosuberyl-CoA semialdehyde <=> 3-Oxo-5,6-dehydrosuberyl-CoA. Reaction R09820.
6. 3-Oxo-5,6-dehydrosuberyl-CoA <=> 5-Carboxy-2-pentenoyl-CoA. 3-Oxo-5,6-dehydrosuberyl-CoA + CoA <=> 5-Carboxy-2-pentenoyl-CoA + Acetyl-CoA (R09839, EC 2.3.1.223). Catalysed by 2-(1,2-epoxy-1,2-dihydrophenyl)acetyl-CoA isomerase: KMZ68_06170, KMZ68_09505, KMZ68_25005.
7. 5-Carboxy-2-pentenoyl-CoA <=> (3S)-3-Hydroxyadipyl-CoA. 5-Carboxy-2-pentenoyl-CoA + H2O <=> (3S)-3-Hydroxyadipyl-CoA (R06942, EC 4.2.1.17). Catalysed by enoyl-CoA hydratase: KMZ68_09895.
8. (3S)-3-Hydroxyadipyl-CoA <=> 3-Oxoadipyl-CoA. (3S)-3-Hydroxyadipyl-CoA + NAD+ <=> 3-Oxoadipyl-CoA + NADH + H+ (R06941, EC 1.1.1.157). Catalysed by 3-hydroxybutyryl-CoA dehydrogenase: KMZ68_04580, KMZ68_19935.
9. 3-Oxoadipyl-CoA <=> Succinyl-CoA. Succinyl-CoA + Acetyl-CoA <=> CoA + 3-Oxoadipyl-CoA (R00829, EC 2.3.1.174). Catalysed by 3-oxoadipyl-CoA thiolase: pcaF (KMZ68_25485).

## Formaldehyde assimilation, serine pathway (module M00346, partly present)
1. Glycine <=> L-Serine. Reaction R00945.
2. L-Serine <=> Hydroxypyruvate. L-Serine + Glyoxylate <=> Hydroxypyruvate + Glycine (R00588, EC 2.6.1.45). Catalysed by alanine-glyoxylate transaminase / serine-glyoxylate transaminase / serine-pyruvate transaminase: KMZ68_02330, KMZ68_19155.
3. Hydroxypyruvate <=> D-Glycerate. D-Glycerate + NAD+ <=> Hydroxypyruvate + NADH + H+ (R01388, EC 1.1.1.26, 1.1.1.81). Catalysed by glyoxylate reductase: KMZ68_00280; glyoxylate/hydroxypyruvate reductase: KMZ68_22810.
4. D-Glycerate <=> 2-Phospho-D-glycerate. D-Glycerate + ATP <=> 2-Phospho-D-glycerate + ADP (R08572, EC 2.7.1.165). Catalysed by glycerate 2-kinase: KMZ68_23715.
5. 2-Phospho-D-glycerate <=> Phosphoenolpyruvate. 2-Phospho-D-glycerate <=> Phosphoenolpyruvate + H2O (R00658, EC 4.2.1.11). Catalysed by enolase 1/2/3: eno (KMZ68_14665).
6. Phosphoenolpyruvate <=> Oxaloacetate. Reaction R00345 (ppc), as in step 1 of module M00168.
7. Oxaloacetate <=> (S)-Malate. Reaction R00342 (mdh), as in step 2 of module M00168.
8. (S)-Malate <=> L-Malyl-CoA. Reaction R01256.
9. L-Malyl-CoA <=> Glyoxylate. Reaction R00473.
10. Glyoxylate <=> Glycine. Reaction R00588 (KMZ68_02330, KMZ68_19155), as in step 2 of module M00346.

## Denitrification, nitrate => nitrogen (module M00529, partly present)
1. Nitrate <=> Nitrite. Reaction R00798 (napA, KMZ68_06940), as in step 1 of module M00531.
- Alternative to step 1: Nitrate => Nitrite. 2 Ferrocytochrome + Nitrate <=> 2 Ferricytochrome + Nitrite + H2O (R03071, EC 1.9.6.1). Catalysed by nitrate reductase (cytochrome): napA.
2. Nitrite <=> Nitric oxide. Nitric oxide + H2O + Ferricytochrome c <=> Nitrite + Ferrocytochrome c + H+ (R00783, EC 1.7.2.1). Catalysed by nitrite reductase (NO-forming): nirK (KMZ68_05325). Alternatively: Nitric oxide + H2O + Oxidized azurin <=> Nitrite + Reduced azurin + H+ (R00785, EC 1.7.2.1). Catalysed by nitrite reductase (NO-forming): nirK.
3. Nitric oxide <=> Nitrous oxide. Reaction R00294.
4. Nitrous oxide <=> Nitrogen. Reaction R02804.

## Benzoate degradation, cyclohexanecarboxylic acid =>pimeloyl-CoA (module M00540, partly present)
1. Cyclohexane-1-carboxylate <=> Cyclohexane-1-carbonyl-CoA. Reaction R05620.
2. Cyclohexane-1-carbonyl-CoA <=> Cyclohex-1-ene-1-carbonyl-CoA. Cyclohexane-1-carbonyl-CoA + Acceptor <=> Cyclohex-1-ene-1-carbonyl-CoA + Reduced acceptor (R05619, EC 1.3.-.-). Catalysed by cyclohexanecarboxyl-CoA dehydrogenase: aliB (KMZ68_08030).
3. Cyclohex-1-ene-1-carbonyl-CoA <=> 2-Hydroxycyclohexane-1-carbonyl-CoA. Reaction R05600.
4. 2-Hydroxycyclohexane-1-carbonyl-CoA <=> 2-Oxocyclohexane-1-carbonyl-CoA. 2-Hydroxycyclohexane-1-carbonyl-CoA + NAD+ <=> 2-Oxocyclohexane-1-carbonyl-CoA + NADH + H+ (R05582, EC 1.1.1.-). Catalysed by 2-hydroxycyclohexanecarboxyl-CoA dehydrogenase: badH (KMZ68_08040).
5. 2-Oxocyclohexane-1-carbonyl-CoA <=> Pimeloyl-CoA. 2-Oxocyclohexane-1-carbonyl-CoA + H2O <=> Pimeloyl-CoA (R05592, EC 3.1.2.-). Catalysed by 2-ketocyclohexanecarboxyl-CoA hydrolase: badI (KMZ68_08035).

## Dimethylsulfoniopropionate (DMSP) degradation, demethylation pathway, DMSP => methanethiol (module M00990, partly present)
1. S,S-Dimethyl-beta-propiothetin <=> 3-(Methylthio)propanoate. Reaction R10333.
2. 3-(Methylthio)propanoate <=> 3-(Methylthio)propanoyl-CoA. ATP + 3-(Methylthio)propanoate + CoA <=> AMP + Diphosphate + 3-(Methylthio)propanoyl-CoA (R10820, EC 6.2.1.44). Catalysed by 3-(methylthio)propionyl---CoA ligase: KMZ68_13685.
3. 3-(Methylthio)propanoyl-CoA <=> 3-(Methylthio)acryloyl-CoA. 3-(Methylthio)propanoyl-CoA + Acceptor <=> 3-(Methylthio)acryloyl-CoA + Reduced acceptor (R11130, EC 1.3.99.41). Catalysed by 3-(methylsulfanyl)propanoyl-CoA dehydrogenase: KMZ68_03830, KMZ68_08350.
4. 3-(Methylthio)acryloyl-CoA <=> Methanethiol + Acetaldehyde. Reaction R10936.

## Further reactions
- Acetyl-CoA <=> Malonyl-CoA. ATP + Acetyl-CoA + HCO3- <=> ADP + Orthophosphate + Malonyl-CoA (R00742, EC 6.4.1.2). Catalysed by acetyl-CoA carboxylase, biotin carboxylase subunit: accC (KMZ68_12510); acetyl-CoA carboxylase carboxyl transferase subunit alpha: KMZ68_25155; acetyl-CoA carboxylase carboxyl transferase subunit beta: accD (KMZ68_00400); acetyl-CoA carboxylase biotin carboxyl carrier protein: accB (KMZ68_12515).
- 3-Hydroxypropionyl-CoA <=> Propenoyl-CoA. 3-Hydroxypropionyl-CoA <=> Propenoyl-CoA + H2O (R03045, EC 4.2.1.17). Catalysed by enoyl-CoA hydratase: KMZ68_09895.
- Crotonoyl-CoA <=> (S)-3-Hydroxybutanoyl-CoA. (S)-3-Hydroxybutanoyl-CoA <=> Crotonoyl-CoA + H2O (R03026, EC 4.2.1.17). Catalysed by enoyl-CoA hydratase: KMZ68_09895.
- Oxaloacetate + Acetyl-CoA <=> Citrate. Citrate + CoA <=> Acetyl-CoA + H2O + Oxaloacetate (R00351, EC 2.3.3.1). Catalysed by citrate synthase: gltA (KMZ68_14810), KMZ68_25110, KMZ68_25115.
- Isocitrate <=> Oxalosuccinate. Isocitrate + NADP+ <=> Oxalosuccinate + NADPH + H+ (R01899, EC 1.1.1.42). Catalysed by isocitrate dehydrogenase: KMZ68_17930.
- Oxalosuccinate <=> 2-Oxoglutarate. Oxalosuccinate <=> 2-Oxoglutarate + CO2 (R00268, EC 1.1.1.42). Catalysed by isocitrate dehydrogenase: KMZ68_17930.
- 2-Oxoglutarate <=> L-Glutamate. L-Glutamate + NADP+ + H2O <=> 2-Oxoglutarate + Ammonia + NADPH + H+ (R00248, EC 1.4.1.13). Catalysed by glutamate synthase (NADPH) large chain: gltB (KMZ68_22615).
- 5-Oxopentanoate <=> Glutarate. 5-Oxopentanoate + NAD+ + H2O <=> Glutarate + NADH + H+ (R02401, EC 1.2.1.20). Catalysed by succinate-semialdehyde dehydrogenase / glutarate-semialdehyde dehydrogenase: KMZ68_00085.
- D-Lysine <=> 6-Amino-2-oxohexanoate (R13034). Catalysed by D-lysine oxidase: KMZ68_09235.
- trans-Cinnamate <=> cis-3-(3-Carboxyethenyl)-3,5-cyclohexadiene-1,2-diol. trans-Cinnamate + Oxygen + NADH + H+ <=> cis-3-(3-Carboxyethenyl)-3,5-cyclohexadiene-1,2-diol + NAD+ (R06783, EC 1.14.12.19). Catalysed by 3-phenylpropionate/trans-cinnamate dioxygenase ferredoxin reductase component: KMZ68_09085.
- trans-3-Hydroxycinnamate <=> trans-2,3-Dihydroxycinnamate. trans-3-Hydroxycinnamate + Oxygen + NADH + H+ <=> trans-2,3-Dihydroxycinnamate + H2O + NAD+ (R06787, EC 1.14.13.127). Catalysed by 3-(3-hydroxy-phenyl)propionate hydroxylase: KMZ68_02415, KMZ68_02680, KMZ68_11340, KMZ68_12380.
- Acetate <=> Acetyl-CoA. ATP + Acetate + CoA <=> AMP + Diphosphate + Acetyl-CoA (R00235, EC 6.2.1.1). Catalysed by acetyl-CoA synthetase: acs (KMZ68_01260), KMZ68_05545, acsA (KMZ68_07370), KMZ68_11390.
- 10-Formyltetrahydrofolate <=> 5,10-Methenyltetrahydrofolate. 5,10-Methenyltetrahydrofolate + H2O <=> 10-Formyltetrahydrofolate + H+ (R01655, EC 3.5.4.9). Catalysed by methylenetetrahydrofolate dehydrogenase (NADP+) / methenyltetrahydrofolate cyclohydrolase: folD (KMZ68_01395).
- 5,10-Methenyltetrahydrofolate <=> 5,10-Methylenetetrahydrofolate. 5,10-Methylenetetrahydrofolate + NADP+ <=> 5,10-Methenyltetrahydrofolate + NADPH (R01220, EC 1.5.1.5). Catalysed by methylenetetrahydrofolate dehydrogenase (NADP+) / methenyltetrahydrofolate cyclohydrolase: folD.
- 5,10-Methylenetetrahydrofolate <=> 5-Methyltetrahydrofolate. 5-Methyltetrahydrofolate + NAD+ <=> 5,10-Methylenetetrahydrofolate + NADH + H+ (R07168, EC 1.5.1.54). Catalysed by methylenetetrahydrofolate reductase (NADH): metF (KMZ68_23610).
- (2R)-3-Sulfolactate <=> 3-Sulfopyruvate. (2R)-3-Sulfolactate + NAD+ <=> 3-Sulfopyruvate + NADH + H+ (R07136, EC 1.1.1.37). Catalysed by malate dehydrogenase: mdh.
- L-Aspartate <=> 4-Phospho-L-aspartate. ATP + L-Aspartate <=> ADP + 4-Phospho-L-aspartate (R00480, EC 2.7.2.4). Catalysed by aspartate kinase: KMZ68_25230.
- 4-Phospho-L-aspartate <=> L-Aspartate 4-semialdehyde. L-Aspartate 4-semialdehyde + Orthophosphate + NADP+ <=> 4-Phospho-L-aspartate + NADPH + H+ (R02291, EC 1.2.1.11). Catalysed by aspartate-semialdehyde dehydrogenase: KMZ68_01645, KMZ68_14310.
- 3,4-Dihydroxyphenylacetate <=> 2-Hydroxy-5-carboxymethylmuconate semialdehyde. 3,4-Dihydroxyphenylacetate + Oxygen <=> 2-Hydroxy-5-carboxymethylmuconate semialdehyde (R03303, EC 1.13.11.15). Catalysed by 3,4-dihydroxyphenylacetate 2,3-dioxygenase: hpaD (KMZ68_08150).
- 2-Hydroxy-5-carboxymethylmuconate semialdehyde <=> 5-Carboxymethyl-2-hydroxymuconate. 2-Hydroxy-5-carboxymethylmuconate semialdehyde + NAD+ + H2O <=> 5-Carboxymethyl-2-hydroxymuconate + NADH + H+ (R04418, EC 1.2.1.60). Catalysed by 5-carboxymethyl-2-hydroxymuconic-semialdehyde dehydrogenase: hpaE (KMZ68_09610).
- 2-Dehydro-3-deoxy-6-phospho-D-gluconate <=> Pyruvate + D-Glyceraldehyde 3-phosphate. 2-Dehydro-3-deoxy-6-phospho-D-gluconate <=> D-Glyceraldehyde 3-phosphate + Pyruvate (R05605, EC 4.1.2.14). Catalysed by 2-dehydro-3-deoxyphosphogluconate aldolase / (4S)-4-hydroxy-2-oxoglutarate aldolase: eda (KMZ68_11255).
- 3-Oxopropanoate <=> Acetyl-CoA. 3-Oxopropanoate + CoA + NAD+ <=> Acetyl-CoA + CO2 + NADH + H+ (R00705, EC 1.2.1.18, 1.2.1.27). Catalysed by malonate-semialdehyde dehydrogenase (acetylating) / methylmalonate-semialdehyde dehydrogenase: KMZ68_11370.
- 3-Oxopropanoate <=> Acetyl-CoA. 3-Oxopropanoate + CoA + NADP+ <=> Acetyl-CoA + CO2 + NADPH + H+ (R00706, EC 1.2.1.18). Catalysed by malonate-semialdehyde dehydrogenase (acetylating) / methylmalonate-semialdehyde dehydrogenase: KMZ68_11370.
- D-Fructose 6-phosphate <=> D-Fructose 1,6-bisphosphate. ATP + D-Fructose 6-phosphate <=> ADP + D-Fructose 1,6-bisphosphate (R00756, EC 2.7.1.11). Catalysed by 6-phosphofructokinase 2: KMZ68_08495.
- Oxaloacetate <=> Phosphoenolpyruvate. ATP + Oxaloacetate <=> ADP + Phosphoenolpyruvate + CO2 (R00341, EC 4.1.1.49). Catalysed by phosphoenolpyruvate carboxykinase (ATP): KMZ68_24510.
- 2-Oxo-2,3-dihydrofuran-5-acetate <=> 3-Oxoadipate. 2-Oxo-2,3-dihydrofuran-5-acetate + H2O <=> 3-Oxoadipate (R02991, EC 3.1.1.24). Catalysed by 3-oxoadipate enol-lactonase: pcaD (KMZ68_17580).
- Thiosulfate <=> Sulfate. Thiosulfate + 5 H2O + 8 Ferricytochrome c <=> 2 Sulfate + 8 Ferrocytochrome c + 10 H+ (R10151). Catalysed by L-cysteine S-thiosulfotransferase: soxA (KMZ68_03110); L-cysteine S-thiosulfotransferase: soxX (KMZ68_03125); S-sulfosulfanyl-L-cysteine sulfohydrolase: soxB (KMZ68_03100); sulfane dehydrogenase subunit SoxC: soxC (KMZ68_03135); sulfur-oxidizing protein SoxY: soxY (KMZ68_03120); sulfur-oxidizing protein SoxZ: soxZ (KMZ68_03115).
- (Z)-But-2-ene-1,2,3-tricarboxylate <=> (2S,3R)-3-Hydroxybutane-1,2,3-tricarboxylate. (2S,3R)-3-Hydroxybutane-1,2,3-tricarboxylate <=> (Z)-But-2-ene-1,2,3-tricarboxylate + H2O (R04425, EC 4.2.1.99). Catalysed by aconitate hydratase A / 2-methylisocitrate dehydratase: acnA.
- Acetaldehyde <=> Acetate. Acetaldehyde + NAD+ + H2O <=> Acetate + NADH + H+ (R00710, EC 1.2.1.3). Catalysed by aldehyde dehydrogenase (NAD+): KMZ68_09055.
- Glycolate <=> Glyoxylate. Glycolate + NADP+ <=> Glyoxylate + NADPH + H+ (R00465, EC 1.1.1.79). Catalysed by glyoxylate/hydroxypyruvate reductase: KMZ68_22810.
- Glycolate <=> Glyoxylate. Glycolate + Oxygen <=> Glyoxylate + Hydrogen peroxide (R00475, EC 1.1.3.15). Catalysed by glycolate dehydrogenase FAD-linked subunit: KMZ68_22195; glycolate dehydrogenase FAD-binding subunit: KMZ68_22190; glycolate dehydrogenase iron-sulfur subunit: glcF (KMZ68_22185).
- Glycolate <=> Glyoxylate. Glycolate + Acceptor <=> Glyoxylate + Reduced acceptor (R00476, EC 1.1.99.14). Catalysed by glycolate dehydrogenase FAD-linked subunit: KMZ68_22195; glycolate dehydrogenase FAD-binding subunit: KMZ68_22190; glycolate dehydrogenase iron-sulfur subunit: glcF.
- Glycolate <=> Glyoxylate. Glycolate + NAD+ <=> Glyoxylate + NADH + H+ (R00717, EC 1.1.1.26). Catalysed by glyoxylate reductase: KMZ68_00280.
- Fumarate + Acetoacetate <=> 4-Fumarylacetoacetate. Acetoacetate + Fumarate <=> 4-Fumarylacetoacetate + H2O (R01364, EC 3.7.1.2). Catalysed by fumarylacetoacetase: fahA (KMZ68_02435).
- (S)-Malate <=> Glyoxylate. (S)-Malate + CoA <=> Acetyl-CoA + H2O + Glyoxylate (R00472, EC 2.3.3.9). Catalysed by malate synthase: KMZ68_23255.
- Pyruvate <=> Phosphoenolpyruvate. ATP + Pyruvate <=> ADP + Phosphoenolpyruvate (R00200, EC 2.7.1.40). Catalysed by pyruvate kinase: pyk (KMZ68_05065).
